Cardiolipin Biosynthesis CL(18:0/22:6(4Z,7Z,10Z,13Z,16Z,19Z)/18:0/16:1(9Z)) (SMP0651545)

Organism: Rattus norvegicus
Category: Metabolite Pathway / Metabolic
Propagated by homology from SMP0213665

Description:
Cardiolipin (CL) is an important component of the inner mitochondrial membrane where it constitutes about 20% of the total lipid composition. It is essential for the optimal function of numerous enzymes that are involved in mitochondrial energy metabolism (Wikipedia). Cardiolipin biosynthesis occurs mainly in the mitochondria, but there also exists an alternative synthesis route for CDP-diacylglycerol that takes place in the endoplasmic reticulum. This second route may supplement this pathway. All membrane-localized enzymes are coloured dark green in the image. First, dihydroxyacetone phosphate (or glycerone phosphate) from glycolysis is used by the cytosolic enzyme glycerol-3-phosphate dehydrogenase [NAD(+)] to synthesize sn-glycerol 3-phosphate. Second, the mitochondrial outer membrane enzyme glycerol-3-phosphate acyltransferase esterifies an acyl-group to the sn-1 position of sn-glycerol 3-phosphate to form 1-acyl-sn-glycerol 3-phosphate (lysophosphatidic acid or LPA). Third, the enzyme 1-acyl-sn-glycerol-3-phosphate acyltransferase converts LPA into phosphatidic acid (PA or 1,2-diacyl-sn-glycerol 3-phosphate) by esterifying an acyl-group to the sn-2 position of the glycerol backbone. PA is then transferred to the inner mitochondrial membrane to continue cardiolipin synthesis. Fourth, magnesium-dependent phosphatidate cytidylyltransferase catalyzes the conversion of PA into CDP-diacylglycerol. Fifth, CDP-diacylglycerol--glycerol-3-phosphate 3-phosphatidyltransferase synthesizes phosphatidylglycerophosphate (PGP). Sixth, phosphatidylglycerophosphatase and protein-tyrosine phosphatase dephosphorylates PGP to form phosphatidylglycerol (PG). Last, cardiolipin synthase catalyzes the synthesis of cardiolipin by transferring a phosphatidyl group from a second CDP-diacylglycerol to PG. It requires a divalent metal cation cofactor.

References:
PMID 15057822, PMID 22673903, PMID 15489334, PMID 15632090